Pathway: Amino sugar and nucleotide sugar metabolism - Wolbachia endosymbiont of Dipetalonema caudispina
KEGG pathway weu00520
Organism: Wolbachia endosymbiont of Dipetalonema caudispina (Prokaryotes > Bacteria > Alphaproteobacteria > Wolbachia)
Derived from the reference map by orthology, which does not show that the pathway is active here.
Class: Metabolism > Glycan biosynthesis and metabolism

UDP-MurNAc biosynthesis, Fru-6P => UDP-MurNAc (module M00995, partly present)
(1) D-Fructose 6-phosphate => D-Glucosamine 6-phosphate. L-Glutamine + D-Fructose 6-phosphate <=> L-Glutamate + D-Glucosamine 6-phosphate (R00768, EC 2.6.1.16). Catalysed by glutamine---fructose-6-phosphate transaminase (isomerizing): glmS (GOY14_03160).
(2) D-Glucosamine 6-phosphate <=> alpha-D-Glucosamine 1-phosphate. Reaction R02060. No gene is listed for this step.
(3) alpha-D-Glucosamine 1-phosphate => N-Acetyl-alpha-D-glucosamine 1-phosphate. Acetyl-CoA + alpha-D-Glucosamine 1-phosphate <=> CoA + N-Acetyl-alpha-D-glucosamine 1-phosphate (R05332, EC 2.3.1.157). Catalysed by bifunctional UDP-N-acetylglucosamine pyrophosphorylase / glucosamine-1-phosphate N-acetyltransferase: GOY14_00730.
(4) N-Acetyl-alpha-D-glucosamine 1-phosphate => UDP-N-acetyl-alpha-D-glucosamine. UTP + N-Acetyl-alpha-D-glucosamine 1-phosphate <=> Diphosphate + UDP-N-acetyl-alpha-D-glucosamine (R00416, EC 2.7.7.23). Catalysed by bifunctional UDP-N-acetylglucosamine pyrophosphorylase / glucosamine-1-phosphate N-acetyltransferase: GOY14_00730.
(5) UDP-N-acetyl-alpha-D-glucosamine => UDP-N-acetyl-3-(1-carboxyvinyl)-D-glucosamine. Phosphoenolpyruvate + UDP-N-acetyl-alpha-D-glucosamine <=> UDP-N-acetyl-3-(1-carboxyvinyl)-D-glucosamine + Orthophosphate (R00660, EC 2.5.1.7). Catalysed by UDP-N-acetylglucosamine 1-carboxyvinyltransferase: murA (GOY14_00355).
(6) UDP-N-acetyl-3-(1-carboxyvinyl)-D-glucosamine => UDP-N-acetylmuramate. UDP-N-acetylmuramate + NAD+ <=> UDP-N-acetyl-3-(1-carboxyvinyl)-D-glucosamine + NADH + H+ (R03191, EC 1.3.1.98). Catalysed by UDP-N-acetylmuramate dehydrogenase: murB (GOY14_01495). Alternatively: UDP-N-acetylmuramate + NADP+ <=> UDP-N-acetyl-3-(1-carboxyvinyl)-D-glucosamine + NADPH + H+ (R03192, EC 1.3.1.98). Catalysed by UDP-N-acetylmuramate dehydrogenase: murB.

Further reactions
- D-Mannose 6-phosphate <=> D-Mannose 1-phosphate (R01818, EC 5.4.2.8). Catalysed by phosphomannomutase: GOY14_02255.
